One subsystem of Lactobacillus reuteri strain 103p (Tjmoutinho/Lactobacillus), a genome-scale metabolic model of Limosilactobacillus reuteri: 12 reactions and 14 genes.
The model file names no subsystems; reactions are grouped by the subsystem or pathway that their identifiers have in BiGG, VMH, KEGG or MetaCyc, so a group may be only a fragment of its pathway.

1. ATP:L-aspartate 4-phosphotransferase, EC 2.7.2.4
   ATP + L-Aspartate <-> ADP + 4-Phospho-L-aspartate  (cytosol)
   Genes: 1598_._345_._peg_._74

2. L-Aspartate-4-semialdehyde:NADP+ oxidoreductase (phosphorylating), EC 1.2.1.11
   NADPH + H+ + 4-Phospho-L-aspartate -> NADP + Phosphate + L-Aspartate4-semialdehyde  (cytosol)
   Genes: 1598_._345_._peg_._81 or 1598_._345_._peg_._81

3. ATP:(R)-glycerate 3-phosphotransferase, EC 2.7.1.31
   ATP + Glycerate <-> ADP + H+ + 3-Phosphoglycerate  (cytosol)
   Genes: 1598_._345_._peg_._82

4. rxn12191, EC 1.1.1.-, 1.1.1.1
   NADP + Choline <-> NADPH + H+ + Betaine aldehyde  (cytosol)
   Genes: 1598_._345_._peg_._1322 or 1598_._345_._peg_._1369 or 1598_._345_._peg_._1438 or 1598_._345_._peg_._368

5. choline dehydrogenase, EC 1.1.1.1
   NAD + Choline <-> NADH + H+ + Betaine aldehyde  (cytosol)
   Genes: 1598_._345_._peg_._1322 or 1598_._345_._peg_._1369 or 1598_._345_._peg_._1438 or 1598_._345_._peg_._368

6. L-cystathionine cysteine-lyase (deaminating; 2-oxobutanoate-forming), EC 4.4.1.1
   H2O + Cystathionine -> NH3 + L-Cysteine + 2-Oxobutyrate  (cytosol)
   Genes: 1598_._345_._peg_._667

7. L-serine hydro-lyase (adding hydrogen sulfide, L-cysteine-forming), EC 4.2.1.22
   L-Serine + H+ + H2S <-> H2O + L-Cysteine  (cytosol)
   Genes: 1598_._345_._peg_._1612

8. L-threonine acetaldehyde-lyase (glycine-forming), EC 4.1.2.5
   Glycine + Acetaldehyde -> L-Threonine  (cytosol)

9. L-serine ammonia-lyase, EC 4.2.1.13, 4.3.1.17, 4.3.1.19
   L-Serine -> NH3 + Pyruvate  (cytosol)
   Genes: 1598_._345_._peg_._1226 and 1598_._345_._peg_._1227

10. 5,10-Methylenetetrahydrofolate:glycine hydroxymethyltransferase, EC 2.1.2.1
   H2O + Glycine + 5-10-Methylenetetrahydrofolate <-> L-Serine + Tetrahydrofolate  (cytosol)
   Genes: 1598_._345_._peg_._1842

11. L-serine hydro-lyase [adding 1-C-(indol-3-yl)glycerol 3-phosphate; L-tryptophan and glyceraldehyde-3-phosphate-forming], EC 4.2.1.20
   L-Serine + Indoleglycerol phosphate -> H2O + L-Tryptophan + Glyceraldehyde3-phosphate  (cytosol)
   Genes: 1598_._345_._peg_._1666

12. S-aminomethyldihydrolipoylprotein:(6S)-tetrahydrofolate aminomethyltransferase (ammonia-forming), EC 2.1.2.10
   Tetrahydrofolate + S-Aminomethyldihydrolipoylprotein -> NH3 + 5-10-Methylenetetrahydrofolate + Dihydrolipolprotein  (cytosol)
   Genes: 1598_._345_._peg_._1043

Subsystem: Glycine, serine and threonine metabolism